One subsystem of KBase model GCF_000816845.1, a genome-scale metabolic model of Rhizobium gallicum bv. gallicum R602sp: 3 reactions and 10 genes.
The model file names no subsystems; reactions are grouped by the subsystem or pathway that their identifiers have in BiGG, VMH, KEGG or MetaCyc, so a group may be only a fragment of its pathway.

1. (R)-3-Hydroxybutanoate:NAD+ oxidoreductase, EC 1.1.1.30
   NAD + (R)-3-Hydroxybutanoate ⇌ NADH + H+ + Acetoacetate  (cytosol)
   Genes: RGR602_RS20525 and RGR602_RS24065 and RGR602_RS20835 and RGR602_RS30565 and RGR602_RS13590 and RGR602_RS06095 and RGR602_RS18090
   KEGG R01361

2. succinyl-CoA:acetoacetate CoA-transferase, EC 2.8.3.5
   Succinyl-CoA + Acetoacetate ⇌ Succinate + Acetoacetyl-CoA  (cytosol)
   Genes: RGR602_RS22600 or RGR602_RS22595
   KEGG R00410

3. (S)-3-hydroxy-3-methylglutaryl-CoA acetoacetate-lyase (acetyl-CoA-forming), EC 4.1.3.4
   HMG-CoA ⇌ Acetyl-CoA + Acetoacetate  (cytosol)
   Genes: RGR602_RS29880
   KEGG R01360

Subsystem: Synthesis and degradation of ketone bodies